Pathway: Teichoic acid biosynthesis - Escherichia coli K-12 C3026
KEGG pathway ecoc00552
Organism: Escherichia coli K-12 C3026 (Prokaryotes > Bacteria > Enterobacteria > Escherichia)
The steps and any description are KEGG's general ones. This genome's genes are matched to them by orthology.
Class: Metabolism > Glycan biosynthesis and metabolism

Reactions:
- di-trans,poly-cis-Undecaprenyl diphosphate => di-trans,poly-cis-Undecaprenyl phosphate. di-trans,poly-cis-Undecaprenyl diphosphate + H2O <=> di-trans,poly-cis-Undecaprenyl phosphate + Orthophosphate (R05627, EC 3.6.1.27). Catalysed by undecaprenyl-diphosphatase: C3026_16705; undecaprenyl-diphosphatase: C3026_05260.
- UDP-N-acetyl-D-glucosamine + di-trans,poly-cis-Undecaprenyl phosphate => N-Acetyl-alpha-D-glucosaminyl-diphospho-ditrans,octacis-undecaprenol. UDP-N-acetyl-D-glucosamine + di-trans,poly-cis-Undecaprenyl phosphate <=> N-Acetyl-alpha-D-glucosaminyl-diphospho-ditrans,octacis-undecaprenol + UMP (R12859, EC 2.7.8.33). Catalysed by UDP-GlcNAc:undecaprenyl-phosphate/decaprenyl-phosphate GlcNAc-1-phosphate transferase: C3026_20490.
